PWY-8440 in an organism or community that the file does not name
Subsystem of Rectum.out.p_ctg.gfa.seq.fa.len.circular.fa.179 (ParkinsonLab/ChickenGIT_modeling), a genome-scale metabolic model of an organism or community that the file does not name. It holds 7 reactions and 3 genes.

1. 1,2-Ethanediol:NAD+ oxidoreductase, EC 1.1.1.77
   NAD + 1,2-Ethanediol <=> H+ + NADH + Glycolaldehyde  (cytosol)
   Genes: Rectum_out_p_ctg_gfa_seq_fa_len_circular_1585915_1584758 or Rectum_out_p_ctg_gfa_seq_fa_len_circular_849778_852357
   KEGG R01781; MetaNetX MNXR107167

2. Deoxyguanosine:orthophosphate ribosyltransferase, EC 2.4.2.2, 2.4.2.4
   Phosphate + Deoxyguanosine <=> deoxyribose-1-phosphate + Guanine  (cytosol)
   Genes: Rectum_out_p_ctg_gfa_seq_fa_len_circular_155510_154311
   KEGG R01969; MetaNetX MNXR103346

3. deoxyuridine:orthophosphate 2-deoxy-D-ribosyltransferase, EC 2.4.2.2, 2.4.2.4
   Phosphate + Deoxyuridine <=> Uracil + deoxyribose-1-phosphate  (cytosol)
   Genes: Rectum_out_p_ctg_gfa_seq_fa_len_circular_155510_154311
   KEGG R02484; MetaNetX MNXR97818

4. Deoxyinosine:orthophosphate ribosyltransferase, EC 2.4.2.2, 2.4.2.4
   Phosphate + Deoxyinosine <=> deoxyribose-1-phosphate + HYXN  (cytosol)
   Genes: Rectum_out_p_ctg_gfa_seq_fa_len_circular_155510_154311
   KEGG R02748; MetaNetX MNXR103348

5. Propane-1,2-diol:NAD+ oxidoreductase, EC 1.1.1.77
   NAD + 1,2-Propanediol <=> H+ + NADH + L-Lactaldehyde  (cytosol)
   Genes: Rectum_out_p_ctg_gfa_seq_fa_len_circular_1585915_1584758 or Rectum_out_p_ctg_gfa_seq_fa_len_circular_849778_852357
   KEGG R02257; MetaNetX MNXR107413

6. (S)-Propane-1,2-diol:NAD+ oxidoreductase, EC 1.1.1.77
   NAD + (2S)-propane-1,2-diol <=> H+ + NADH + L-Lactaldehyde  (cytosol)
   Genes: Rectum_out_p_ctg_gfa_seq_fa_len_circular_1585915_1584758 or Rectum_out_p_ctg_gfa_seq_fa_len_circular_849778_852357

7. (R)-Propane-1,2-diol:NAD+ oxidoreductase, EC 1.1.1.77
   NAD + (R)-1,2-Propanediol <=> H+ + NADH + D-Lactaldehyde  (cytosol)
   Genes: Rectum_out_p_ctg_gfa_seq_fa_len_circular_1585915_1584758 or Rectum_out_p_ctg_gfa_seq_fa_len_circular_849778_852357
   KEGG R03080; MetaNetX MNXR95713